A KEGG organism pathway
Organism: Rhodovulum sp. MB263 (Prokaryotes > Bacteria > Alphaproteobacteria > Rhodovulum)
Genes are placed on KEGG's reference pathway by orthology. The organism may not use every step.

## Reactions
  5-Oxopentanoate <=> Glutarate. 5-Oxopentanoate + NAD+ + H2O <=> Glutarate + NADH + H+ (R02401, EC 1.2.1.20). Catalysed by succinate-semialdehyde dehydrogenase / glutarate-semialdehyde dehydrogenase: gabD (B5V46_13980), B5V46_18645.
  Glutarate => Glutaryl-CoA. Glutarate + Succinyl-CoA <=> Glutaryl-CoA + Succinate (R13035, EC 2.8.3.-). Catalysed by glutaryl-CoA transferase: B5V46_01880.
  Glutaryl-CoA => Crotonoyl-CoA. Glutaryl-CoA + Electron-transferring flavoprotein <=> Crotonoyl-CoA + Reduced electron-transferring flavoprotein + CO2 (R02488, EC 1.3.8.6). Catalysed by glutaryl-CoA dehydrogenase: B5V46_09930.
  Crotonoyl-CoA => (S)-3-Hydroxybutanoyl-CoA. (S)-3-Hydroxybutanoyl-CoA <=> Crotonoyl-CoA + H2O (R03026, EC 4.2.1.17). Catalysed by 3-hydroxyacyl-CoA dehydrogenase / enoyl-CoA hydratase / 3-hydroxybutyryl-CoA epimerase: B5V46_12550.
  (S)-3-Hydroxybutanoyl-CoA <=> Acetoacetyl-CoA. (S)-3-Hydroxybutanoyl-CoA + NAD+ <=> Acetoacetyl-CoA + NADH + H+ (R01975, EC 1.1.1.35). Catalysed by 3-hydroxyacyl-CoA dehydrogenase / enoyl-CoA hydratase / 3-hydroxybutyryl-CoA epimerase: B5V46_12550.
  Acetoacetyl-CoA => Acetyl-CoA. 2 Acetyl-CoA <=> CoA + Acetoacetyl-CoA (R00238, EC 2.3.1.9). Catalysed by acetyl-CoA C-acetyltransferase: B5V46_11965, B5V46_12545, B5V46_17425, B5V46_18150, B5V46_18380.
  L-2-Aminoadipate 6-semialdehyde <=> L-2-Aminoadipate (R13037). Catalysed by L-aminoadipate-semialdehyde dehydrogenase: B5V46_02000.
  [Dihydrolipoyllysine-residue succinyltransferase] S-glutaryldihydrolipoyllysine => Glutaryl-CoA. Glutaryl-CoA + Enzyme N6-(dihydrolipoyl)lysine <=> CoA + [Dihydrolipoyllysine-residue succinyltransferase] S-glutaryldihydrolipoyllysine (R02571, EC 2.3.1.61). Catalysed by 2-oxoglutarate dehydrogenase E2 component (dihydrolipoamide succinyltransferase): B5V46_14580.
  Enzyme N6-(dihydrolipoyl)lysine => Enzyme N6-(lipoyl)lysine. Enzyme N6-(dihydrolipoyl)lysine + NAD+ <=> Enzyme N6-(lipoyl)lysine + NADH + H+ (R07618, EC 1.8.1.4). Catalysed by dihydrolipoyl dehydrogenase: B5V46_10055, B5V46_14600.
  L-Lysine <=> (3S)-3,6-Diaminohexanoate (R00461, EC 5.4.3.2). Catalysed by lysine 2,3-aminomutase: B5V46_08005.
  (S)-5-Amino-3-oxohexanoic acid => Acetoacetate + L-3-Aminobutyryl-CoA. (S)-5-Amino-3-oxohexanoic acid + Acetyl-CoA <=> L-3-Aminobutyryl-CoA + Acetoacetate (R10564, EC 2.3.1.247). Catalysed by 3-keto-5-aminohexanoate cleavage enzyme: B5V46_13505.
  Acetoacetate + Butanoyl-CoA => Acetoacetyl-CoA. Butanoyl-CoA + Acetoacetate <=> Butanoic acid + Acetoacetyl-CoA (R01365, EC 2.8.3.9). Catalysed by acetate CoA/acetoacetate CoA-transferase alpha subunit: B5V46_11685; acetate CoA/acetoacetate CoA-transferase beta subunit: B5V46_11680.
  D-Lysine <=> 6-Amino-2-oxohexanoate. D-Lysine + 2-Oxo acid <=> 6-Amino-2-oxohexanoate + D-Amino acid (R02851, EC 2.6.1.21). Catalysed by D-alanine transaminase: B5V46_11915.
  4-Trimethylammoniobutanal => 4-Trimethylammoniobutanoate. 4-Trimethylammoniobutanal + NAD+ + H2O <=> 4-Trimethylammoniobutanoate + NADH + H+ (R03283, EC 1.2.1.3). Catalysed by aldehyde dehydrogenase (NAD+): B5V46_13900, B5V46_13955.

The pathway described above: Lysine degradation - Rhodovulum sp. MB263
KEGG pathway rhm00310
Class: Metabolism > Amino acid metabolism
